SRR9206185.asm1 (Gibbons-Lab/2021_microbiome_course_data): Transport
Organism: an organism or community that the file does not name
138 reactions and 91 genes.
The model file names no subsystems; reactions are grouped by the subsystem or pathway that their identifiers have in BiGG, VMH, KEGG or MetaCyc, so a group may be only a fragment of its pathway.

1. 2 Phosphoglycolate transport inout via proton symport
   2-Phosphoglycolate [extracellular space] + H+ [extracellular space] <=> 2-Phosphoglycolate [cytosol] + H+ [cytosol]
   MetaNetX MNXR94822

2. 3  AMP transport inout via proton symport
   3 AMP [extracellular space] + H+ [extracellular space] => 3 AMP [cytosol] + H+ [cytosol]
   MetaNetX MNXR94856

3. 3  CMP transport in via proton symport
   3 CMP [extracellular space] + H+ [extracellular space] => 3 CMP [cytosol] + H+ [cytosol]
   MetaNetX MNXR94860

4. 3 methylbutanoic acid transport H symport
   3 methylbutanoic acid [cytosol] + H+ [cytosol] <=> 3 methylbutanoic acid [extracellular space] + H+ [extracellular space]

5. 3  UMP transport in via proton symport
   3 UMP [extracellular space] + H+ [extracellular space] => 3 UMP [cytosol] + H+ [cytosol]
   MetaNetX MNXR94982

6. MNXR68734
   4-Hydroxy-benzyl alcohol [extracellular space] <=> 4-Hydroxy-benzyl alcohol [cytosol]

7. Trans-4-Hydroxy-L-proline transport (transport mechanism unknown - evidence from biolog data)
   Trans 4 Hydroxy L proline [extracellular space] <=> Trans 4 Hydroxy L proline [cytosol]

8. 5 Methylthio D ribose transport inout via proton symport
   5-Methylthio-D-ribose [extracellular space] + H+ [extracellular space] => 5-Methylthio-D-ribose [cytosol] + H+ [cytosol]
   MetaNetX MNXR95090

9. L-alanine transport via ABC system
   L-Alanine [extracellular space] + ATP [cytosol] + H2O [cytosol] => ADP [cytosol] + L-Alanine [cytosol] + H+ [cytosol] + Phosphate [cytosol]
   Genes: k141_103_137 or k141_33_14 or k141_54_208 or k141_61_115
   MetaNetX MNXR95703

10. L-arabinose transport via proton symport
   L-Arabinose [extracellular space] + H+ [extracellular space] => L-Arabinose [cytosol] + H+ [cytosol]
   Genes: k141_128_120
   MetaNetX MNXR95936

11. L asparagine reversible transport via proton symport
   L-Asparagine [extracellular space] + H+ [extracellular space] => L-Asparagine [cytosol] + H+ [cytosol]
   Genes: k141_66_7
   MetaNetX MNXR96066

12. Arsenite transport via diffusion (extracellular to cytoplasm)
   Arsenite [cytosol] <=> Arsenite [extracellular space]

13. L-aspartate transport via ABC system, EC 3.6.3.21
   L-Aspartate [extracellular space] + ATP [cytosol] + H2O [cytosol] => ADP [cytosol] + L-Aspartate [cytosol] + H+ [cytosol] + Phosphate [cytosol]
   Genes: k141_103_137 or k141_33_14 or k141_46_56 or k141_54_208 or k141_61_113
   Rhea 29039, 29040; MetaNetX MNXR96103

14. L aspartate reversible transport via proton symport
   L-Aspartate [extracellular space] + H+ [extracellular space] => L-Aspartate [cytosol] + H+ [cytosol]
   Genes: k141_66_7
   MetaNetX MNXR96106

15. Biotin ABC transporter
   ATP [cytosol] + Biotin [extracellular space] + H2O [cytosol] => ADP [cytosol] + Biotin [cytosol] + H+ [cytosol] + Phosphate [cytosol]
   Genes: k141_10_42

16. Calcium efflux  via ABC system, EC 3.6.3.8
   ATP [cytosol] + Calcium [cytosol] + H2O [cytosol] => ADP [cytosol] + Calcium [extracellular space] + H+ [cytosol] + Phosphate [cytosol]
   Genes: k141_28_26
   Rhea 18105, 18106; MetaNetX MNXR96435

17. Cytochrome c peroxidase
   2 Ferrocytochrome c C42H53FeN8O6S2 [cytosol] + Hydrogen peroxide [periplasm] => 2 Ferricytochrome c C42H52FeN8O6S2 [cytosol] + 2 H2O [periplasm]
   Genes: k141_13_50

18. Cadmium transport out via ABC system, EC 3.6.3.3, 3.6.3.46
   ATP [cytosol] + Cadmium [cytosol] + H2O [cytosol] => ADP [cytosol] + Cadmium [extracellular space] + H+ [cytosol] + Phosphate [cytosol]
   Genes: k141_98_3
   Rhea 12132, 12133; MetaNetX MNXR96495

19. Choline transport via ABC system
   ATP [cytosol] + Choline [extracellular space] + H2O [cytosol] => ADP [cytosol] + Choline [cytosol] + H+ [cytosol] + Phosphate [cytosol]
   Genes: k141_153_7 or (k141_153_7 and k141_48_135)
   Rhea 38715, 38716; MetaNetX MNXR96691

20. Choline sulfate transport in via ABC system
   ATP [cytosol] + Choline sulfate [extracellular space] + H2O [cytosol] => ADP [cytosol] + Choline sulfate [cytosol] + H+ [cytosol] + Phosphate [cytosol]
   Genes: k141_153_7
   MetaNetX MNXR96706

21. MNXR1163
   ATP [cytosol] + Chsterol c [extracellular space] + H2O [cytosol] => ADP [cytosol] + Chsterol c [cytosol] + H+ [cytosol] + Phosphate [cytosol]
   Genes: k141_61_114

22. COAt
   Coenzyme A [extracellular space] <=> Coenzyme A [cytosol]
   MetaNetX MNXR96815

23. L-carnitine transport via ABC system
   ATP [cytosol] + L-Carnitine [extracellular space] + H2O [cytosol] => ADP [cytosol] + L-Carnitine [cytosol] + H+ [cytosol] + Phosphate [cytosol]
   Genes: k141_153_7
   Rhea 38719, 38720; MetaNetX MNXR96905

24. L-cysteine transport via ABC system, EC 3.6.3.21
   ATP [cytosol] + L-Cysteine [extracellular space] + H2O [cytosol] => ADP [cytosol] + L-Cysteine [cytosol] + H+ [cytosol] + Phosphate [cytosol]
   Genes: k141_103_137 or k141_33_14 or k141_54_208
   Rhea 29783, 29784; MetaNetX MNXR97025

25. Major Facilitator(MFS) TCDB:2.A.1.14.6
   Chloride [extracellular space] <=> Chloride [cytosol]
   Genes: k141_61_13
   Rhea 29823, 29824; MetaNetX MNXR96797

26. D-alanine transport via proton symport
   D-Alanine [extracellular space] + H+ [extracellular space] => D-Alanine [cytosol] + H+ [cytosol]
   Genes: k141_128_213
   Rhea 28903, 28904; MetaNetX MNXR97135

27. Dodecanoate transport via proton symport
   Dodecanoate (n-C12:0) [periplasm] + H+ [periplasm] => Dodecanoate (n-C12:0) [cytosol] + H+ [cytosol]
   MetaNetX MNXR97210

28. 5-Deoxy-D-ribose transport by diffusion
   5'-deoxyribose [cytosol] => 5'-deoxyribose [extracellular space]

29. D-serine transport via proton symport
   H+ [extracellular space] + D-Serine [extracellular space] => H+ [cytosol] + D-Serine [cytosol]
   Genes: k141_128_213
   MetaNetX MNXR97798

30. 1-deoxy-d-xyluose transport
   1-deoxy-D-xylulose [extracellular space] <=> 1-deoxy-D-xylulose [periplasm]
   Rhea 28446, 28447; MetaNetX MNXR97833

31. Iron (II) transport via ABC system
   ATP [cytosol] + Fe2+ [extracellular space] + H2O [cytosol] => ADP [cytosol] + Fe2+ [cytosol] + H+ [cytosol] + Phosphate [cytosol]
   Genes: k141_121_2 or k141_149_156 or k141_149_157 or k141_38_130 or (k141_149_157 and k141_37_8)
   MetaNetX MNXR99504

32. Iron (III) transport via ABC system, EC 3.6.3.30
   ATP [cytosol] + Iron (Fe3+) [extracellular space] + H2O [cytosol] => ADP [cytosol] + Iron (Fe3+) [cytosol] + H+ [cytosol] + Phosphate [cytosol]
   Genes: k141_10_27 or k141_149_156 or k141_149_157 or k141_37_9 or k141_52_9 or (k141_149_156 and k141_149_157) or (k141_149_156 and k141_37_9) or (k141_149_156 and k141_52_9)
   Rhea 12332, 12333; MetaNetX MNXR99525

33. Iron  III  dicitrate transport via ABC system
   ATP [cytosol] + 2 Citrate [extracellular space] + Iron (Fe3+) [extracellular space] + H2O [cytosol] => ADP [cytosol] + 2 Citrate [cytosol] + Iron (Fe3+) [cytosol] + H+ [cytosol] + Phosphate [cytosol]
   Genes: k141_149_157 or k141_23_18 or k141_48_90 or k141_52_9 or (k141_149_157 and k141_37_8) or (k141_37_8 and k141_52_9)
   MetaNetX MNXR99538

34. D-fructose transport in via proton symport (periplasm)
   D-Fructose [periplasm] + H+ [periplasm] => D-Fructose [cytosol] + H+ [cytosol]
   Genes: k141_40_89
   MetaNetX MNXR99664

35. D-galactonate transport via proton symport, reversible
   D-Galactonate [extracellular space] + H+ [extracellular space] => D-Galactonate [cytosol] + H+ [cytosol]
   Genes: k141_108_155
   Rhea 29835, 29836; MetaNetX MNXR99960

36. Galactarate transport in via proton symport
   D Galactarate [extracellular space] + H+ [extracellular space] => D Galactarate [cytosol] + H+ [cytosol]
   MetaNetX MNXR99962

37. Galactitol transport via PEP:Pyr PTS
   Galactitol [extracellular space] + Phosphoenolpyruvate [cytosol] => Galactitol 1-phosphate [cytosol] + Pyruvate [cytosol]
   Genes: k141_159_33
   MetaNetX MNXR100018

38. Galactose transport via PTS
   D-Galactose [extracellular space] + Phosphoenolpyruvate [cytosol] <=> D-Galactose 6-phosphate [cytosol] + Pyruvate [cytosol]

39. D-galacturonate transport via proton symport, reversible
   D-Galacturonate [extracellular space] + H+ [extracellular space] => D-Galacturonate [cytosol] + H+ [cytosol]
   Genes: k141_159_36
   MetaNetX MNXR100020

40. D galactose transport in via proton symport
   D-Galactose [extracellular space] + H+ [extracellular space] => D-Galactose [cytosol] + H+ [cytosol]
   Genes: k141_103_104 or k141_103_115 or k141_128_120
   Rhea 29019, 29020; MetaNetX MNXR100026

41. D gluconate transport via proton symport
   D Gluconate [extracellular space] + H+ [extracellular space] => D Gluconate [cytosol] + H+ [cytosol]
   Rhea 28831, 28832; MetaNetX MNXR100209

42. D-glucuronate transport via proton symport, reversible
   D-Glucuronate [extracellular space] + H+ [extracellular space] => D-Glucuronate [cytosol] + H+ [cytosol]
   Genes: k141_159_36
   Rhea 28955, 28956; MetaNetX MNXR100234

43. L-glutamine transport via ABC system, EC 3.6.3.21
   ATP [cytosol] + L-Glutamine [extracellular space] + H2O [cytosol] => ADP [cytosol] + L-Glutamine [cytosol] + H+ [cytosol] + Phosphate [cytosol]
   Genes: k141_103_137 or k141_33_14 or k141_46_56 or k141_48_43 or k141_54_208 or k141_60_113
   Rhea 29895, 29896; MetaNetX MNXR100258

44. Glucan transport via ATP transporter
   ATP [cytosol] + Beta-1,3/1,4-glucan (Barley, n=6, Glc beta1->3,4 Glc) [extracellular space] + H2O [cytosol] => ADP [cytosol] + Beta-1,3/1,4-glucan (Barley, n=6, Glc beta1->3,4 Glc) [cytosol] + H+ [cytosol] + Phosphate [cytosol]
   MetaNetX MNXR100279

45. Glucan transport via ATP transporter
   ATP [cytosol] + Beta-1,3/1,4-glucan (Barley, n=4, Glc beta1->3,4 Glc) [extracellular space] + H2O [cytosol] => ADP [cytosol] + Beta-1,3/1,4-glucan (Barley, n=4, Glc beta1->3,4 Glc) [cytosol] + H+ [cytosol] + Phosphate [cytosol]
   MetaNetX MNXR100280

46. L-glutamate transport via ABC system, EC 3.6.3.21
   ATP [cytosol] + L-Glutamate [extracellular space] + H2O [cytosol] => ADP [cytosol] + L-Glutamate [cytosol] + H+ [cytosol] + Phosphate [cytosol]
   Genes: k141_103_137 or k141_33_14 or k141_46_56 or k141_54_208 or k141_61_113
   Rhea 29035, 29036; MetaNetX MNXR100299

47. Glycine betaine transport via ABC system
   ATP [cytosol] + Glycine betaine [extracellular space] + H2O [cytosol] => ADP [cytosol] + Glycine betaine [cytosol] + H+ [cytosol] + Phosphate [cytosol]
   Genes: k141_153_7 or (k141_153_6 and k141_153_7) or (k141_153_7 and k141_48_135) or (k141_153_5 and k141_153_6 and k141_153_7)
   Rhea 32783, 32784; MetaNetX MNXR100314

48. Glycerol-3-phosphate : phosphate antiporter
   Glycerol 3-phosphate [extracellular space] + Phosphate [cytosol] => Glycerol 3-phosphate [cytosol] + Phosphate [extracellular space]
   Genes: k141_108_155
   Rhea 29015, 29016; MetaNetX MNXR100321

49. Glycine transport via ABC system
   ATP [cytosol] + Glycine [periplasm] + H2O [cytosol] => ADP [cytosol] + Glycine [cytosol] + H+ [cytosol] + Phosphate [cytosol]
   Genes: k141_2_33 or k141_46_56
   MetaNetX MNXR100367

50. Glutathione transport
   ATP [cytosol] + Reduced glutathione [extracellular space] + H2O [cytosol] => ADP [cytosol] + Reduced glutathione [cytosol] + H+ [cytosol] + Phosphate [cytosol]
   Genes: k141_103_137 or k141_46_56

51. H2s transport (diffusion)
   Hydrogen sulfide [cytosol] <=> Hydrogen sulfide [extracellular space]
   Genes: none (spontaneous)
   MetaNetX MNXR100494

52. Bicarbonate transport via ABC
   ATP [cytosol] + H2O [cytosol] + Bicarbonate [extracellular space] => ADP [cytosol] + H+ [cytosol] + Bicarbonate [cytosol] + Phosphate [cytosol]
   Genes: k141_48_30
   MetaNetX MNXR96227

53. Heme transport via ABC system, EC 3.6.3.41
   ATP [cytosol] + H2O [cytosol] + Protoheme [extracellular space] => ADP [cytosol] + H+ [cytosol] + Protoheme [cytosol] + Phosphate [cytosol]
   Genes: k141_37_8
   Rhea 19261, 19262; MetaNetX MNXR100597

54. THIA Transport
   3-[(3aS,4S,5R,7aS)-5-hydroxy-7a-methyl-1-oxo-octahydro-1H-indene-4-carboxylate [extracellular space] <=> 3-[(3aS,4S,5R,7aS)-5-hydroxy-7a-methyl-1-oxo-octahydro-1H-indene-4-carboxylate [cytosol]

55. L-histidine transport via ABC system, EC 3.6.3.21
   ATP [cytosol] + H2O [cytosol] + L-Histidine [extracellular space] => ADP [cytosol] + H+ [cytosol] + L-Histidine [cytosol] + Phosphate [cytosol]
   Genes: k141_103_137 or k141_33_14 or k141_54_208 or k141_61_113
   Rhea 29891, 29892; MetaNetX MNXR100644

56. Hydroxymethl pyrimidine phosphate ABC transport
   4-Amino-5-hydroxymethyl-2-methylpyrimidine [extracellular space] + ATP [cytosol] + H2O [cytosol] => 4-Amino-5-hydroxymethyl-2-methylpyrimidine [cytosol] + ADP [cytosol] + H+ [cytosol] + Phosphate [cytosol]
   Genes: k141_146_7

57. Na+/succinate symporter
   Sodium [extracellular space] + Succinate [extracellular space] => Sodium [cytosol] + Succinate [cytosol]
   Genes: k141_73_3

58. Ydroxyphenylacetate transport in via proton symporter
   4-Hydroxyphenylacetate [extracellular space] + H+ [extracellular space] => 4-Hydroxyphenylacetate [cytosol] + H+ [cytosol]
   MetaNetX MNXR95020

59. L-isoleucine transport via ABC system
   ATP [cytosol] + H2O [cytosol] + L-Isoleucine [extracellular space] => ADP [cytosol] + H+ [cytosol] + L-Isoleucine [cytosol] + Phosphate [cytosol]
   Genes: k141_103_137 or k141_33_14 or k141_54_208 or k141_61_115
   Rhea 29819, 29820; MetaNetX MNXR100821

60. Inositol transport in via ABC transport
   ATP [cytosol] + H2O [cytosol] + Myo-Inositol [extracellular space] => ADP [cytosol] + H+ [cytosol] + Myo-Inositol [cytosol] + Phosphate [cytosol]
   Genes: k141_54_257
   MetaNetX MNXR100846

61. Inositol transport in via proton symport
   H+ [extracellular space] + Myo-Inositol [extracellular space] => H+ [cytosol] + Myo-Inositol [cytosol]
   Genes: k141_103_104 or k141_128_120 or k141_3_38
   MetaNetX MNXR100841

62. Cysteate transport via ABC system
   L-Cysteate [extracellular space] + ATP [cytosol] + H2O [cytosol] => L-Cysteate [cytosol] + ADP [cytosol] + H+ [cytosol] + Phosphate [cytosol]
   Genes: k141_2_86
   MetaNetX MNXR101033

63. L-leucine transport via ABC system
   ATP [cytosol] + H2O [cytosol] + L-Leucine [extracellular space] => ADP [cytosol] + H+ [cytosol] + L-Leucine [cytosol] + Phosphate [cytosol]
   Genes: k141_103_137 or k141_33_14 or k141_54_208 or k141_61_115
   Rhea 29807, 29808; MetaNetX MNXR101054

64. Lipoate transport via proton symport
   H+ [extracellular space] + Lipoate [extracellular space] => H+ [cytosol] + Lipoate [cytosol]
   Genes: k141_33_28

65. Laminoribiose transport via ABC-transporter
   ATP [cytosol] + H2O [cytosol] + Laminaribiose [extracellular space] => ADP [cytosol] + H+ [cytosol] + Laminaribiose [cytosol] + Phosphate [cytosol]
   MetaNetX MNXR101099

66. D-Malate transport (transport mechanism unknown - evidence from biolog data)
   D-Malate [extracellular space] <=> D-Malate [cytosol]

67. L malate reversible transport via proton symport
   H+ [extracellular space] + L-Malate [extracellular space] => H+ [cytosol] + L-Malate [cytosol]
   Genes: k141_66_7
   MetaNetX MNXR101372

68. Namalate symporter
   L-Malate [extracellular space] + Sodium [extracellular space] => L-Malate [cytosol] + Sodium [cytosol]
   Genes: k141_73_3
   MetaNetX MNXR101368

69. Mannotetraose transport via ABC transporter
   ATP [cytosol] + H2O [cytosol] + Mannotetraose [extracellular space] => ADP [cytosol] + H+ [cytosol] + Mannotetraose [cytosol] + Phosphate [cytosol]
   MetaNetX MNXR101399

70. L methionine R oxide transport via ABC system
   ATP [cytosol] + H2O [cytosol] + L methionine R oxide [extracellular space] => ADP [cytosol] + H+ [cytosol] + L methionine R oxide [cytosol] + Phosphate [cytosol]
   Genes: k141_153_7 or k141_156_11
   MetaNetX MNXR101487

71. L methionine S oxide transport via ABC system
   ATP [cytosol] + H2O [cytosol] + L Methionine S oxide [extracellular space] => ADP [cytosol] + H+ [cytosol] + L Methionine S oxide [cytosol] + Phosphate [cytosol]
   Genes: k141_153_7 or k141_156_11
   MetaNetX MNXR101482

72. L-methionine transport via ABC system
   ATP [cytosol] + H2O [cytosol] + L-Methionine [extracellular space] => ADP [cytosol] + H+ [cytosol] + L-Methionine [cytosol] + Phosphate [cytosol]
   Genes: k141_103_137 or k141_140_24 or k141_153_7 or k141_156_11 or k141_33_14 or k141_48_135 or k141_54_208
   Rhea 29779, 29780; MetaNetX MNXR101489

73. Na+/fumarate symporter
   Fumarate [extracellular space] + Sodium [extracellular space] => Fumarate [cytosol] + Sodium [cytosol]
   Genes: k141_73_3

74. Methanesulfonate transport via ABC system
   ATP [cytosol] + H2O [cytosol] + Methanesulfonate [extracellular space] => ADP [cytosol] + H+ [cytosol] + Methanesulfonate [cytosol] + Phosphate [cytosol]
   Genes: k141_2_86
   MetaNetX MNXR101741

75. NADH: quinone oxidoreductas, NQR-type
   4 H+ [cytosol] + Sodium [cytosol] + Nicotinamide adenine dinucleotide - reduced [cytosol] + Ubiquinone-8 [cytosol] => 3 H+ [periplasm] + Sodium [periplasm] + Nicotinamide adenine dinucleotide [cytosol] + Ubiquinol-8 [cytosol]
   Genes: k141_2_117 and k141_2_119 and k141_2_120 and k141_2_121
   MetaNetX MNXR101878

76. Potassium/sodium symport system (periplasm)
   Potassium [periplasm] + Sodium [periplasm] => Potassium [cytosol] + Sodium [cytosol]
   Genes: k141_131_3

77. Potassium transport via uniport (facilitated diffusion)
   Potassium [extracellular space] <=> Potassium [cytosol]
   Genes: k141_128_224
   Rhea 29463, 29464; MetaNetX MNXR100950

78. NAKtr
   Potassium [cytosol] + Sodium [extracellular space] => Potassium [extracellular space] + Sodium [cytosol]
   Genes: k141_154_7
   MetaNetX MNXR101907

79. Potassium ABC transporter, EC 3.6.3.10, 3.6.3.12
   ATP [cytosol] + H2O [cytosol] + Potassium [extracellular space] => ADP [cytosol] + H+ [cytosol] + Potassium [cytosol] + Phosphate [cytosol]
   Genes: k141_3_18 or k141_49_1 or k141_49_2 or (k141_49_1 and k141_49_2) or (k141_49_1 and k141_49_2 and k141_49_3)
   Rhea 16777, 16778; MetaNetX MNXR100657

80. Sodium proton antiporter (H:NA is 2)
   2 H+ [extracellular space] + Sodium [cytosol] => 2 H+ [cytosol] + Sodium [extracellular space]
   Genes: k141_134_6 or k141_63_21 or (k141_108_107 and k141_63_21)
   Rhea 29251, 29252; MetaNetX MNXR101915

81. Ammonia ireversible transport (periplasm)
   H+ [periplasm] + Ammonium [periplasm] => H+ [cytosol] + Ammonium [cytosol]
   Genes: k141_73_8
   MetaNetX MNXR101953

82. OXAt_1
   Oxalate [extracellular space] <=> Oxalate [cytosol]

83. PIMEtr
   Pimelate [extracellular space] => Pimelate [cytosol]
   MetaNetX MNXR102846

84. Phosphate transport via ABC system, EC 3.6.3.27
   ATP [cytosol] + H2O [cytosol] + Phosphate [extracellular space] => ADP [cytosol] + H+ [cytosol] + 2 Phosphate [cytosol]
   Genes: k141_131_34 or k141_42_14 or k141_42_15 or k141_42_16 or k141_42_17 or (k141_42_14 and k141_42_15) or (k141_42_14 and k141_42_16) or (k141_42_14 and k141_42_15 and k141_42_16) or (k141_42_14 and k141_42_15 and k141_42_17) or (k141_42_14 and k141_42_16 and k141_42_17) or (k141_42_14 and k141_42_15 and k141_42_16 and k141_42_17)
   Rhea 24440, 24441; MetaNetX MNXR102870

85. Phosphate transport in/out via three Na+ symporter
   3 Sodium [extracellular space] + Phosphate [extracellular space] => 3 Sodium [cytosol] + Phosphate [cytosol]
   Genes: k141_28_13
   MetaNetX MNXR102874

86. Inorganic diphosphatase (sodium translocation)
   H2O [cytosol] + Sodium [cytosol] + Diphosphate [cytosol] => H+ [cytosol] + Sodium [extracellular space] + 2 Phosphate [cytosol]
   Genes: k141_156_6
   MetaNetX MNXR103072

87. Diphosphate transport in via ABC system
   ATP [cytosol] + H2O [cytosol] + Diphosphate [extracellular space] => ADP [cytosol] + H+ [cytosol] + Phosphate [cytosol] + Diphosphate [cytosol]
   Genes: k141_42_14 and k141_42_16 and k141_42_17
   MetaNetX MNXR103111

88. Diphosphate transporter,
   H+ [extracellular space] + Diphosphate [extracellular space] => H+ [cytosol] + Diphosphate [cytosol]
   Genes: k141_131_34

89. L-proline transport via ABC system
   ATP [cytosol] + H2O [cytosol] + L-Proline [extracellular space] => ADP [cytosol] + H+ [cytosol] + Phosphate [cytosol] + L-Proline [cytosol]
   Genes: k141_103_137 or k141_33_14 or k141_54_208 or (k141_153_6 and k141_153_7) or (k141_153_5 and k141_153_6 and k141_153_7)
   Rhea 29815, 29816; MetaNetX MNXR103210

90. Putrescine transport via ABC system, EC 3.6.3.31
   ATP [cytosol] + H2O [cytosol] + Putrescine [extracellular space] => ADP [cytosol] + H+ [cytosol] + Phosphate [cytosol] + Putrescine [cytosol]
   Genes: k141_10_27 or (k141_10_25 and k141_10_27) or (k141_10_26 and k141_10_27) or (k141_10_24 and k141_10_25 and k141_10_27) or (k141_10_24 and k141_10_25 and k141_10_26 and k141_10_27)
   Rhea 29995, 29996; MetaNetX MNXR103338

91. Agmatine/putrescine antiporter (periplasm)
   Agmatine [periplasm] + Putrescine [cytosol] <=> Agmatine [cytosol] + Putrescine [periplasm]
   MetaNetX MNXR95553

92. Raffinose transport in via proton symport
   H+ [extracellular space] + Raffinose [extracellular space] => H+ [cytosol] + Raffinose [cytosol]
   MetaNetX MNXR103416

93. Riboflavin transport in via proton symport
   H+ [extracellular space] + Riboflavin C17H20N4O6 [extracellular space] => H+ [cytosol] + Riboflavin C17H20N4O6 [cytosol]
   Genes: k141_10_42
   MetaNetX MNXR104030

94. SALCt
   Salicylate [extracellular space] <=> Salicylate [cytosol]

95. L-serine transport via ABC system (periplasm)
   ATP [cytosol] + H2O [cytosol] + L-Serine [periplasm] => ADP [cytosol] + H+ [cytosol] + Phosphate [cytosol] + L-Serine [cytosol]
   Genes: k141_2_33
   MetaNetX MNXR104351

96. Siderophore Mediated Iron Acquisition: Staphyloferrin A transport via ABC
   ATP [cytosol] + H2O [cytosol] + Iron bound extracellular staphyloferrin B [extracellular space] => ADP [cytosol] + Fe2+ [cytosol] + H+ [cytosol] + Phosphate [cytosol] + Staphyloferrin B [cytosol]
   Genes: k141_149_157

97. STFRNBt
   Staphyloferrin B [cytosol] => Staphyloferrin B [extracellular space]

98. Siderophore Mediated Iron Acquisition: Staphyloferrin B transport via ABC
   ATP [cytosol] + H2O [cytosol] + Iron bound extracellular staphyloferrin A [extracellular space] => ADP [cytosol] + Fe2+ [cytosol] + H+ [cytosol] + Phosphate [cytosol] + Staphyloferrin A [cytosol]
   Genes: k141_149_157 and k141_37_8

99. Siderophore Mediated Iron Acquisition: Staphyloferrin A export
   ATP [cytosol] + H2O [cytosol] + Staphyloferrin A [cytosol] => ADP [cytosol] + H+ [cytosol] + Phosphate [cytosol] + Staphyloferrin A [extracellular space]
   Genes: k141_149_157

100. Sulfate transport in via proton symport
   H+ [extracellular space] + Sulfate [extracellular space] => H+ [cytosol] + Sulfate [cytosol]
   Genes: k141_99_67
   Rhea 28574, 28575; MetaNetX MNXR104466

101. Spermidine transport via ABC system, EC 3.6.3.31
   ATP [cytosol] + H2O [cytosol] + Spermidine [extracellular space] => ADP [cytosol] + H+ [cytosol] + Phosphate [cytosol] + Spermidine [cytosol]
   Genes: k141_10_25 or k141_10_27 or (k141_10_25 and k141_10_27) or (k141_10_26 and k141_10_27) or (k141_10_24 and k141_10_25 and k141_10_27) or (k141_10_24 and k141_10_25 and k141_10_26 and k141_10_27)
   Rhea 29999, 30000; MetaNetX MNXR104494

102. Sulfate transport via ABC system, EC 3.6.3.25
   ATP [cytosol] + H2O [cytosol] + Sulfate [extracellular space] => ADP [cytosol] + H+ [cytosol] + Phosphate [cytosol] + Sulfate [cytosol]
   Genes: k141_61_113 or k141_99_67
   Rhea 10192, 10193; MetaNetX MNXR104655

103. Sulfur diffusion
   Sulfur [extracellular space] <=> Sulfur [cytosol]
   Genes: none (spontaneous)
   MetaNetX MNXR138845

104. D-tartrate transport (transport mechanism unknown - evidence from biolog data)
   D-tartrate [extracellular space] <=> D-tartrate [cytosol]

105. Taurine transport via ABC system, EC 3.6.3.36
   ATP [cytosol] + H2O [cytosol] + Taurine [extracellular space] => ADP [cytosol] + H+ [cytosol] + Phosphate [cytosol] + Taurine [cytosol]
   Genes: k141_140_32 or k141_2_86
   Rhea 14613, 14614; MetaNetX MNXR104732

106. Thiamine transport via ABC system
   ATP [cytosol] + H2O [cytosol] + Thiamin [extracellular space] => ADP [cytosol] + H+ [cytosol] + Phosphate [cytosol] + Thiamin [cytosol]
   Genes: k141_146_7
   MetaNetX MNXR138862

107. Urate permease
   H+ [extracellular space] + Urate [extracellular space] => H+ [cytosol] + Urate [cytosol]
   Genes: k141_128_210 or k141_60_121
   MetaNetX MNXR105146

108. Uracil transport in via proton symport
   H+ [extracellular space] + Uracil [extracellular space] => H+ [cytosol] + Uracil [cytosol]
   Genes: k141_128_210 or k141_60_121
   Rhea 29239, 29240; MetaNetX MNXR105148

109. L-valine transport via ABC system
   ATP [cytosol] + H2O [cytosol] + L-Valine [extracellular space] => ADP [cytosol] + H+ [cytosol] + Phosphate [cytosol] + L-Valine [cytosol]
   Genes: k141_103_137 or k141_33_14 or k141_54_208 or k141_61_115
   Rhea 29803, 29804; MetaNetX MNXR105187

110. Xanthine transport in via proton symport
   H+ [extracellular space] + Xanthine [extracellular space] => H+ [cytosol] + Xanthine [cytosol]
   Genes: k141_128_210 or k141_60_121
   Rhea 29663, 29664; MetaNetX MNXR105227

111. Xylotriose ABC transport
   ATP [cytosol] + H2O [cytosol] + Xylotriose [extracellular space] => ADP [cytosol] + H+ [cytosol] + Phosphate [cytosol] + Xylotriose [cytosol]
   Genes: k141_48_30
   MetaNetX MNXR105250

112. Oligo-xylan ABC transport
   ATP [cytosol] + H2O [cytosol] + Xylan (4 backbone units, 1 glcur side chain) [extracellular space] => ADP [cytosol] + H+ [cytosol] + Phosphate [cytosol] + Xylan (4 backbone units, 1 glcur side chain) [cytosol]
   Genes: k141_48_30
   MetaNetX MNXR105251

113. Xylobiose ABC transport
   ATP [cytosol] + H2O [cytosol] + Xylobiose [extracellular space] => ADP [cytosol] + H+ [cytosol] + Phosphate [cytosol] + Xylobiose [cytosol]
   Genes: k141_48_30
   MetaNetX MNXR105252

114. D-xylose transport via ABC system
   ATP [cytosol] + H2O [cytosol] + D-Xylose [extracellular space] => ADP [cytosol] + H+ [cytosol] + Phosphate [cytosol] + D-Xylose [cytosol]
   Genes: k141_48_30 or k141_73_27
   Rhea 29899, 29900; MetaNetX MNXR105268

115. D-xylose transport in via proton symport
   H+ [extracellular space] + D-Xylose [extracellular space] => H+ [cytosol] + D-Xylose [cytosol]
   Genes: k141_103_104 or k141_128_120
   Rhea 28959, 28960; MetaNetX MNXR105271

116. Zinc transport via ABC system, EC 3.6.3.5
   ATP [cytosol] + H2O [cytosol] + Zinc [extracellular space] => ADP [cytosol] + H+ [cytosol] + Phosphate [cytosol] + Zinc [cytosol]
   Genes: k141_103_126 or k141_128_44 or k141_52_9 or k141_98_3 or (k141_117_151 and k141_52_9)
   Rhea 29795, 29796; MetaNetX MNXR105281

117. Facilitated diffusion
   Folate [extracellular space] => Folate [cytosol]
   Genes: k141_10_42
   MetaNetX MNXR105408

118. Acetoin transport via ABC system
   R Acetoin [extracellular space] + ATP [cytosol] + H2O [cytosol] => R Acetoin [cytosol] + ADP [cytosol] + H+ [cytosol] + Phosphate [cytosol]
   Genes: k141_140_24 or (k141_10_42 and k141_60_113)
   MetaNetX MNXR95424

119. Acetoin efflux  via ABC system
   R Acetoin [cytosol] + ATP [cytosol] + H2O [cytosol] => R Acetoin [extracellular space] + ADP [cytosol] + H+ [cytosol] + Phosphate [cytosol]
   Genes: k141_10_42 and k141_60_113
   MetaNetX MNXR95425

120. Cobalt (Co+2) transport via diffusion (extracellular to cytoplasm)
   Co2+ [cytosol] <=> Co2+ [extracellular space]
   Genes: k141_156_2 or k141_59_19
   Rhea 28578, 28579; MetaNetX MNXR96821

121. Cobalt transport via ABC system
   ATP [cytosol] + Co2+ [extracellular space] + H2O [cytosol] => ADP [cytosol] + Co2+ [cytosol] + H+ [cytosol] + Phosphate [cytosol]
   Genes: k141_109_15 or k141_128_44 or k141_2_86 or k141_33_14
   Rhea 32779, 32780; MetaNetX MNXR96862

122. Copper transport via ABC system, EC 3.6.3.4
   ATP [cytosol] + Copper [extracellular space] + H2O [cytosol] => ADP [cytosol] + Copper [cytosol] + H+ [cytosol] + Phosphate [cytosol]
   Genes: k141_2_139
   Rhea 10376, 10377; MetaNetX MNXR96952

123. Copper export via ATPase, EC 3.6.3.4
   ATP [cytosol] + Copper [cytosol] + H2O [cytosol] => ADP [cytosol] + Copper [extracellular space] + H+ [cytosol] + Phosphate [cytosol]
   Genes: k141_2_139
   Rhea 10376, 10377; MetaNetX MNXR96950

124. LACLt2
   L-Lactate [extracellular space] <=> L-Lactate [cytosol]
   Genes: k141_48_57

125. Malate HNa lactate antiporter
   2 H+ [extracellular space] + L-Lactate [cytosol] + L-Malate [extracellular space] + Sodium [cytosol] => 2 H+ [cytosol] + L-Lactate [extracellular space] + L-Malate [cytosol] + Sodium [extracellular space]
   Genes: k141_108_107
   MetaNetX MNXR101369

126. D-methionine transport via ABC system
   ATP [cytosol] + H2O [cytosol] + D-Methionine [extracellular space] => ADP [cytosol] + H+ [cytosol] + D-Methionine [cytosol] + Phosphate [cytosol]
   Genes: k141_140_24 or k141_153_7 or k141_156_11 or k141_48_135 or (k141_103_137 and k141_153_6)
   Rhea 29767, 29768; MetaNetX MNXR101472

127. Methionine antiporter
   H+ [extracellular space] + D-Methionine [cytosol] => H+ [cytosol] + D-Methionine [extracellular space]
   Genes: k141_10_4

128. Magnesium transport via ABC system, EC 3.6.3.2
   ATP [cytosol] + H2O [cytosol] + Magnesium [extracellular space] => ADP [cytosol] + H+ [cytosol] + Magnesium [cytosol] + Phosphate [cytosol]
   Genes: k141_156_2 or k141_54_295
   Rhea 10260, 10261; MetaNetX MNXR101505

129. Magnesium transport in/out via permease (no H+)
   Magnesium [cytosol] <=> Magnesium [extracellular space]
   Genes: k141_106_15 or k141_128_222 or k141_156_2 or k141_59_19
   Rhea 29827, 29828; MetaNetX MNXR101507

130. Manganese transport via ABC system, EC 3.6.3.35
   ATP [cytosol] + H2O [cytosol] + Manganese [extracellular space] => ADP [cytosol] + H+ [cytosol] + Manganese [cytosol] + Phosphate [cytosol]
   Genes: k141_146_7 or k141_52_9 or (k141_117_151 and k141_52_9)
   Rhea 17365, 17366; MetaNetX MNXR101680

131. Mn2t
   2 H+ [extracellular space] + Manganese [cytosol] => 2 H+ [cytosol] + Manganese [extracellular space]
   Genes: k141_110_59

132. Manganese transport in via proton symport
   H+ [extracellular space] + Manganese [extracellular space] => H+ [cytosol] + Manganese [cytosol]
   Genes: k141_110_59
   Rhea 29007, 29008; MetaNetX MNXR101681

133. Molybdate transport via ABC system, EC 3.6.3.29
   ATP [cytosol] + H2O [cytosol] + Molybdate [extracellular space] => ADP [cytosol] + H+ [cytosol] + Molybdate [cytosol] + Phosphate [cytosol]
   Genes: k141_111_21 or k141_121_2
   Rhea 22020, 22021; MetaNetX MNXR101689

134. T06232b, EC 3.6.3.29
   ATP [cytosol] + H2O [cytosol] + Molybdate [cytosol] => ADP [cytosol] + H+ [cytosol] + Molybdate [extracellular space] + Phosphate [cytosol]
   Genes: k141_121_2

135. Nickel transport via ABC system, EC 3.6.3.24
   ATP [cytosol] + H2O [cytosol] + Nickel [extracellular space] => ADP [cytosol] + H+ [cytosol] + Nickel [cytosol] + Phosphate [cytosol]
   Genes: k141_48_135
   Rhea 15557, 15558; MetaNetX MNXR101959

136. Nickel transport in/out via permease(noH+)
   Nickel [cytosol] <=> Nickel [extracellular space]
   Genes: k141_59_19
   Rhea 29831, 29832; MetaNetX MNXR101958

137. D-ribose transport via ABC system, EC 3.6.3.17
   ATP [cytosol] + H2O [cytosol] + D-Ribose [extracellular space] => ADP [cytosol] + H+ [cytosol] + Phosphate [cytosol] + D-Ribose [cytosol]
   Genes: k141_156_11 or k141_73_27
   Rhea 29903, 29904; MetaNetX MNXR104034

138. D ribose transport out via ABC system
   ATP [cytosol] + H2O [cytosol] + D-Ribose [cytosol] => ADP [cytosol] + H+ [cytosol] + Phosphate [cytosol] + D-Ribose [extracellular space]
   Genes: k141_156_11
   Rhea 29903, 29904; MetaNetX MNXR104035

Genes: k141_140_24, k141_10_42, k141_60_113, k141_103_137, k141_33_14, k141_54_208, k141_61_115, k141_128_120, k141_66_7, k141_46_56, k141_61_113, k141_28_26, k141_13_50, k141_98_3, k141_153_7, k141_48_135, k141_61_114, k141_156_2, k141_59_19, k141_109_15, k141_128_44, k141_2_86, k141_61_13, k141_2_139, k141_128_213, k141_121_2, k141_149_156, k141_149_157, k141_38_130, k141_37_8, k141_10_27, k141_37_9, k141_52_9, k141_23_18, k141_48_90, k141_40_89, k141_108_155, k141_159_33, k141_159_36, k141_103_104, k141_103_115, k141_48_43, k141_153_6, k141_153_5, k141_2_33, k141_48_30, k141_146_7, k141_73_3, k141_54_257, k141_3_38, k141_3_18, k141_49_1, k141_49_2, k141_49_3, k141_128_224, k141_48_57, k141_33_28, k141_108_107, k141_156_11, k141_10_4, k141_54_295, k141_106_15, k141_128_222, k141_117_151, k141_110_59, k141_111_21, k141_2_117, k141_2_119, k141_2_120, k141_2_121, k141_131_3, k141_154_7, k141_134_6, k141_63_21, k141_73_8, k141_131_34, k141_42_14, k141_42_15, k141_42_16, k141_42_17, k141_28_13, k141_156_6, k141_10_25, k141_10_26, k141_10_24, k141_73_27, k141_99_67, k141_140_32, k141_128_210, k141_60_121, k141_103_126